AGORA2 Staphylococcus aureus M0351: Cell wall biosynthesis
Organism: Staphylococcus aureus M0351
74 reactions and 34 genes.

- N-Acetyl-beta-D-mannosaminyl-1,4-N-acetyl-D- glucosaminyldiphosphoundecaprenol + 45 CDPglycerol <-> 45 CMP + 45 proton + Prenol-45n teichoic acid in the cytosol. CDP-glycerol polyglycerophosphate glycerophosphotransferase, encoded by unknown gene and UGW_RS07170.
- 45 D-alanine + 45 ATP + Prenol-45n teichoic acid -> 45 AMP + 45 Water + 45 Diphosphate + Prenol-45n teichoic acid-alanine substituted in the cytosol. D-alanine-polyphosphoribitol ligase, encoded by UGW_RS08520 and UGW_RS08510 and UGW_RS08525 and UGW_RS08515.
- Peptidoglycan polymer (n-1 subunits) + Prenol-45n teichoic acid-alanine substituted <-> glycerol teichoic acid (n=45), linked, D-ala substituted + Undecaprenyl phosphate in the cytosol. Teichoic acid D-alanine substituted export, encoded by (UGW_RS13300 or UGW_RS07160) and (UGW_RS13295 or UGW_RS07165).
- UDP-N-acetyl-alpha-D-glucosamine(2-) + Undecaprenyl phosphate -> UMP + Undecaprenyl diphospho N-acetyl-glucosamine in the cytosol. UDP-N-acetylglucosamine:undecaprenylphosphate N-acetylglucosamine -1-phosphate transferase (EC 2.7.8.33), encoded by UGW_RS07705.
- Water + 30 UDP-N-acetyl-D-galactosamine(2-) + 30 UDPglucose <-> minor teichoic acid (acetylgalactosamine glucose phosphate, n=30) + 30 UDP + 30 UMP in the cytosol. Minor teichoic acid synthesis (n=30), no gene assigned.
- 45 UDP-N-acetyl-D-galactosamine(2-) + 45 UDP-D-glucuronate <-> 45 proton + teichuronic acid (GlcA + GalNac, 45 repeating unit) + 45 UDP + 45 UMP in the cytosol. teichuronic acid n=45 unlinked GalNAc-GlcA repeated, encoded by unknown gene and UGW_RS04620 and unknown genes.
- UDP-N-acetylmuramoyl-L-alanyl-gamma-D-glutamyl-L-lysyl-D-alanyl-D-alanine + Undecaprenyl phosphate -> Undecaprenyl-diphospho-N-acetylmuramoyl-L-alanyl-gamma-D-glutamyl-L-lysyl-D-alanyl-D-alanine + UMP in the cytosol. phospho-N-acetylmuramoyl-pentapeptide-transferase (gamma-glutamate) (EC 2.7.8.13), encoded by UGW_RS09735.
- Undecaprenyl-diphospho-N-acetylmuramoyl-L-alanyl-gamma-D-glutamyl-L-lysyl-D-alanyl-D-alanine + UDP-N-acetyl-alpha-D-glucosamine(2-) -> proton + Undecaprenyl-diphospho-N-acetylmuramoyl-(N-acetylglucosamine)-L-alanyl-gamma-D-glutamyl-L-lysyl-D-alanyl-D-alanine + UDP in the cytosol. UDP-N-acetylglucosamine-N-acetylmuramyl-(pentapeptide)pyrophosphoryl-undecaprenol N-acetylglucosamine transferase (EC 2.4.1.227), encoded by UGW_RS10905.
- ATP + Ammonium + Undecaprenyl-diphospho-N-acetylmuramoyl-(N-acetylglucosamine)-L-alanyl-gamma-D-glutamyl-L-lysyl-D-alanyl-D-alanine -> ADP + proton + hydrogenphosphate + Undecaprenyl-diphospho-N-acetylmuramoyl-(N-acetylglucosamine)-L-alanyl-D-isoglutaminyl-L-lysyl-D-alanyl-D-alanine in the cytosol. glutamine synthetase (uaaGgla) (EC 6.3.1.2), encoded by UGW_RS10365.
- Undecaprenyl phosphate + UDP-N-acetylmuramoyl-L-alanyl-D-glutamyl-meso-2,6-diaminopimeloyl-D-alanyl-D-alanine -> Undecaprenyl-diphospho-N-acetylmuramoyl-L-alanyl-D-glutamyl-meso-2,6-diaminopimeloyl-D-alanyl-D-alanine + UMP in the cytosol. phospho-N-acetylmuramoyl-pentapeptide-transferase (meso-2,6-diaminopimelate) (EC 2.7.8.13), encoded by UGW_RS09735.
- UDP-N-acetyl-alpha-D-glucosamine(2-) + Undecaprenyl-diphospho-N-acetylmuramoyl-L-alanyl-D-glutamyl-meso-2,6-diaminopimeloyl-D-alanyl-D-alanine -> proton + Undecaprenyl-diphospho-N-acetylmuramoyl-(N-acetylglucosamine)-L-ala-D-glu-meso-2,6-diaminopimeloyl-D-ala-D-ala + UDP in the cytosol. UDP-N-acetylglucosamine-N-acetylmuramyl-(pentapeptide)pyrophosphoryl-undecaprenol N-acetylglucosamine transferase (EC 2.4.1.227), encoded by UGW_RS10905.
- ATP + Ammonium + Undecaprenyl-diphospho-N-acetylmuramoyl-(N-acetylglucosamine)-L-ala-D-glu-meso-2,6-diaminopimeloyl-D-ala-D-ala -> ADP + proton + hydrogenphosphate + Undecaprenyl-diphospho-N-acetylmuramoyl-(N-acetylglucosamine)-L-alanyl-D-glutaminyl-meso-2,6-diaminopimeloyl-D-alanyl-D-alanine in the cytosol. glutamine synthetase (uaagmda) (EC 6.3.1.2), encoded by UGW_RS10365.
- Peptidoglycan polymer (n-1 subunits) + proton + Undecaprenyl-diphospho-N-acetylmuramoyl-(N-acetylglucosamine)-L-ala-D-glu-meso-2,6-diaminopimeloyl-D-ala-D-ala -> Peptidoglycan polymer (n subunits) + Carbon dioxide + Undecaprenyl diphosphate in the cytosol. Peptidoglycan subunit synthesis, encoded by UGW_RS12405 or UGW_RS11050.
- Water + Undecaprenyl diphosphate -> proton + hydrogenphosphate + Undecaprenyl phosphate in the cytosol. undecaprenyl-diphosphatase (EC 3.6.1.27), encoded by UGW_RS04125 or UGW_RS04120 or UGW_RS07390.
- Peptidoglycan polymer (n-1 subunits) + Prenol-45n teichoic acid-glucose substituted <-> glycerol teichoic acid (n=45), linked, glucose substituted + Undecaprenyl phosphate in the cytosol. Teichoic acid glucose substituted export, encoded by (UGW_RS07165 or UGW_RS13295) and (UGW_RS07160 or UGW_RS13300).
- Peptidoglycan polymer (n-1 subunits) + Prenol-45n teichoic acid <-> glycerol teichoic acid (n=45), linked, unsubstituted + Undecaprenyl phosphate in the cytosol. Teichoic acid unsubstituted export, encoded by (UGW_RS13295 or UGW_RS07165) and (UGW_RS07160 or UGW_RS13300).
- Prenol-45n teichoic acid + 45 UDPglucose <-> 45 proton + Prenol-45n teichoic acid-glucose substituted + 45 UDP in the cytosol. Polyglycerol-phosphate alpha-glucosyltransferase, encoded by UGW_RS17950 or UGW_RS06805 or UGW_RS06810.
- Acetyl-CoA + D-Glucosamine 1-phosphate -> N-Acetyl-D-glucosamine 1-phosphate + Coenzyme A + proton in the cytosol. glucosamine-1-phosphate N-acetyltransferase (EC 2.3.1.157), encoded by 1158524.3.455_5_4.peg.
- ATP + Ammonium + Undecaprenyl-diphospho-N-acetylmuramoyl-(N-acetylglucosamine)-L-alanyl-D-glutamyl-L-lysyl-D-alanyl-D-alanine -> ADP + proton + hydrogenphosphate + Undecaprenyl-diphospho-N-acetylmuramoyl-(N-acetylglucosamine)-L-alanyl-D-glutaminyl-L-lysyl-D-alanyl-D-alanine in the cytosol. glutamine synthetase (uaaAgld) (EC 6.3.1.2), encoded by UGW_RS10365.
- Glycerol 3-phosphate + fa6coa,Iso-C16:0 CoA Isohexadecanoyl-CoA <-> 1-hexadecanoyl-sn-glycerol 3-phosphate + Coenzyme A in the cytosol. Hexadecanoyl(palmitoyl)-glycerol-3-phosphate O-acyltransferase, encoded by UGW_RS09965 and UGW_RS10590.
- 1,2-Diisoheptadecanoyl-sn-glycerol + UDPglucose <-> proton + Monoglucosyl-1,2 diisoheptadecanoylglycerol + UDP in the cytosol. isoheptadecanoyl-UDP-glucosyltransferase (monoglucosyl), encoded by UGW_RS08925.
- Monoglucosyl-1,2 diisoheptadecanoylglycerol + UDPglucose <-> Diglucosyl-1,2 diisoheptadecanoylglycerol + proton + UDP in the cytosol. isoheptadecanoyl-UDP-glucosyltransferase (diglucosyl), encoded by UGW_RS08925.
- 24 CDPglycerol + Diglucosyl-1,2 diisoheptadecanoylglycerol <-> 24 CMP + 24 proton + Isoheptadecanoyllipoteichoic acid (n=24), linked, unsubstituted in the cytosol. isoheptadecanoyl-lipoteichoic acid synthesis (n=24), linked, unsubstituted (EC 2.7.8.12), no gene assigned.
- Isoheptadecanoyllipoteichoic acid (n=24), linked, unsubstituted + 24 UDPglucose <-> 24 proton + Isoheptadecanoyllipoteichoic acid (n=24), linked, glucose substituted + 24 UDP in the cytosol. Isoheptadecanoyl-lipoteichoic acid synthesis n=24 linked glucose substituted, encoded by UGW_RS06810 or UGW_RS06805 or UGW_RS17950.
- 24 D-alanine + 24 ATP + Isoheptadecanoyllipoteichoic acid (n=24), linked, unsubstituted -> 24 AMP + 24 Water + Isoheptadecanoyllipoteichoic acid (n=24), linked, D-alanine substituted + 24 Diphosphate in the cytosol. Isoheptadecanoyl-lipoteichoic acid synthesis n=24 unlinked D-alanine substituted, encoded by UGW_RS08525.
- Isoheptadecanoyllipoteichoic acid (n=24), linked, unsubstituted + 24 UDP-N-acetyl-alpha-D-glucosamine(2-) <-> 24 proton + Isoheptadecanoyllipoteichoic acid (n=24), linked, N-acetyl-D-glucosamine + 24 UDP in the cytosol. isoheptadecanoyl-lipoteichoic acid synthesis (n=24), linked, N-acetylglucosamine substituted (EC 2.7.8.-), encoded by UGW_RS07705.
- 1,2-Diisopentadecanoyl-sn-glycerol + UDPglucose <-> proton + Monoglucosyl-1,2 diisopentadecanoylglycerol + UDP in the cytosol. isopentadecanoyl-UDP-glucosyltransferase (monoglucosyl), encoded by UGW_RS08925.
- Monoglucosyl-1,2 diisopentadecanoylglycerol + UDPglucose <-> Diglucosyl-1,2 diisopentadecanoylglycerol + proton + UDP in the cytosol. isopentadecanoyl-UDP-glucosyltransferase (diglucosyl), encoded by UGW_RS08925.
- 1,2-Diisotetradecanoyl-sn-glycerol + UDPglucose <-> proton + Monoglucosyl-1,2 diisotetradecanoylglycerol + UDP in the cytosol. isotetradecanoyl-UDP-glucosyltransferase (monoglucosyl), encoded by UGW_RS08925.
- Monoglucosyl-1,2 diisotetradecanoylglycerol + UDPglucose <-> Diglucosyl-1,2 diisotetradecanoylglycerol + proton + UDP in the cytosol. isotetradecanoyl-UDP-glucosyltransferase (diglucosyl), encoded by UGW_RS08925.
- 1,2-Diisohexadecanoyl-sn-glycerol + UDPglucose <-> proton + Monoglucosyl-1,2 diisohexadecanoylglycerol + UDP in the cytosol. isohexadecanoyl-UDP-glucosyltransferase (monoglucosyl), encoded by UGW_RS08925.
- Monoglucosyl-1,2 diisohexadecanoylglycerol + UDPglucose <-> Diglucosyl-1,2 diisohexadecanoylglycerol + proton + UDP in the cytosol. isohexadecanoyl-UDP-glucosyltransferase (diglucosyl), encoded by UGW_RS08925.
- 1,2-Diacyl-sn-glycerol (ditetradecanoyl, n-C14:0) + UDPglucose <-> proton + Monoglucosyl-1,2 dimyristoylglycerol + UDP in the cytosol. Myristoyl-UDP-glucosyltransferase monoglucosyl, encoded by UGW_RS08925.
- Monoglucosyl-1,2 dimyristoylglycerol + UDPglucose <-> Diglucosyl-1,2 dimyristoylglycerol + proton + UDP in the cytosol. Myristoyl-UDP-glucosyltransferase diglucosyl, encoded by UGW_RS08925.
- D-Glucosamine 1-phosphate <-> D-Glucosamine 6-phosphate in the cytosol. phosphoglucosamine mutase (EC 5.4.2.10), encoded by 1158524.3.2110_3.peg or 1158524.3.2439_3.peg.
- 1,2-Diacyl-sn-glycerol (dihexadecanoyl, n-C16:0) + UDPglucose <-> proton + Monoglucosyl-1,2 dipalmitoylglycerol + UDP in the cytosol. Palmitoyl-UDP-glucosyltransferase monoglucosyl, encoded by UGW_RS08925.
- Monoglucosyl-1,2 dipalmitoylglycerol + UDPglucose <-> Diglucosyl-1,2 dipalmitoylglycerol + proton + UDP in the cytosol. Palmitoyl-UDP-glucosyltransferase diglucosyl, encoded by UGW_RS08925.
- Glycerol 3-phosphate + Stearoyl-CoA (n-C18:0CoA) -> 1-octadecanoyl-sn-glycerol 3-phosphate + Coenzyme A in the cytosol. Stearoyl-glycerol-3-phosphate O-acyltransferase, encoded by UGW_RS10590 and UGW_RS09965.
- 1,2-Diacyl-sn-glycerol (dioctadecanoyl, n-C18:0) + UDPglucose -> proton + Monoglucosyl-1,2 distearoylglycerol + UDP in the cytosol. Stearoyl-UDP-glucosyltransferase monoglucosyl, encoded by UGW_RS08925.
- Monoglucosyl-1,2 distearoylglycerol + UDPglucose -> Diglucosyl-1,2 distearoylglycerol + proton + UDP in the cytosol. Stearoyl-UDP-glucosyltransferase diglucosyl, encoded by UGW_RS08925.
- 24 CDPglycerol + Diglucosyl-1,2 distearoylglycerol <-> 24 CMP + 24 proton + Stearoyllipoteichoic acid (n=24), linked, unsubstituted in the cytosol. stearoyl-lipoteichoic acid synthesis (n=24), linked, unsubstituted (EC 2.7.8.12), no gene assigned.
- Stearoyllipoteichoic acid (n=24), linked, unsubstituted + 24 UDPglucose <-> 24 proton + Stearoyllipoteichoic acid (n=24), linked, glucose substituted + 24 UDP in the cytosol. Stearoyl-lipoteichoic acsd synthesis n=24 linked glucose substituted, encoded by UGW_RS06805 or UGW_RS17950 or UGW_RS06810.
- 24 D-alanine + 24 ATP + Stearoyllipoteichoic acid (n=24), linked, unsubstituted -> 24 AMP + 24 Water + 24 Diphosphate + Stearoyllipoteichoic acid (n=24), linked, D-alanine substituted in the cytosol. Stearoyl-lipoteichoic acid synthesis n=24 unlinked D-alanine substituted, encoded by UGW_RS08525.
- Stearoyllipoteichoic acid (n=24), linked, unsubstituted + 24 UDP-N-acetyl-alpha-D-glucosamine(2-) <-> 24 proton + Stearoyllipoteichoic acid (n=24), linked, N-acetyl-D-glucosamine + 24 UDP in the cytosol. stearoyl-lipoteichoic acid synthesis (n=24), linked, N-acetylglucosamine substituted (EC 2.7.8.-), encoded by UGW_RS07705.
- Glycerol 3-phosphate + Tetradecanoyl-CoA (n-C14:0CoA) <-> 1-tetradecanoyl-sn-glycerol 3-phosphate + Coenzyme A in the cytosol. Tetradecanoyl-CoA(myristoyl)-glycerol-3-phosphate O-acyltransferase, encoded by UGW_RS10590 and UGW_RS09965.
- 24 CDPglycerol + Diglucosyl-1,2 dianteisoheptadecanoylglycerol <-> Anteisoheptadecanoyllipoteichoic acid (n=24), linked, unsubstituted + 24 CMP + 24 proton in the cytosol. anteisoheptadecanoyl-lipoteichoic acid synthesis (n=24), linked, unsubstituted (EC 2.7.8.12), no gene assigned.
- Anteisoheptadecanoyllipoteichoic acid (n=24), linked, unsubstituted + 24 UDPglucose <-> Anteisoheptadecanoyllipoteichoic acid (n=24), linked, glucose substituted + 24 proton + 24 UDP in the cytosol. Anteisoheptadecanoyl-lipoteichoic acid synthesis n=24 linked glucose substituted, encoded by UGW_RS06810 or UGW_RS17950 or UGW_RS06805.
- Anteisoheptadecanoyllipoteichoic acid (n=24), linked, unsubstituted + 24 D-alanine + 24 ATP -> Anteisoheptadecanoyllipoteichoic acid (n=24), linked, D-alanine substituted + 24 AMP + 24 Water + 24 Diphosphate in the cytosol. Anteisoheptadecanoyl-lipoteichoic acid synthesis n=24 unlinked D-alanine substituted, encoded by UGW_RS08525.
- Anteisoheptadecanoyllipoteichoic acid (n=24), linked, unsubstituted + 24 UDP-N-acetyl-alpha-D-glucosamine(2-) <-> Anteisoheptadecanoyllipoteichoic acid (n=24), linked, N-acetyl-D-glucosamine + 24 proton + 24 UDP in the cytosol. anteisoheptadecanoyl-lipoteichoic acid synthesis (n=24), linked, N-acetylglucosamine substituted (EC 2.7.8.-), encoded by UGW_RS07705.
- Myristoyllipoteichoic acid (n=24), linked, unsubstituted + 24 UDPglucose <-> 24 proton + Myristoyllipoteichoic acid (n=24), linked, glucose substituted + 24 UDP in the cytosol. Myristoyl-lipoteichoic acid synthesis n=24 linked glucose substituted, encoded by UGW_RS17950 or UGW_RS06805 or UGW_RS06810.
- Palmitoyllipoteichoic acid (n=24), linked, unsubstituted + 24 UDPglucose <-> 24 proton + Palmitoyllipoteichoic acid (n=24), linked, glucose substituted + 24 UDP in the cytosol. Palmitoyl-lipoteichoic acid synthesis n=24 linked glucose substituted, encoded by UGW_RS06810 or UGW_RS17950 or UGW_RS06805.
- Anteisopentadecanoyllipoteichoic acid (n=24), linked, unsubstituted + 24 UDPglucose <-> Anteisopentadecanoyllipoteichoic acid (n=24), linked, glucose substituted + 24 proton + 24 UDP in the cytosol. Anteisopentadecanoyl-lipoteichoic acid synthesis n=24 linked glucose substituted, encoded by UGW_RS06810 or UGW_RS17950 or UGW_RS06805.
- Isotetradecanoyllipoteichoic acid (n=24), linked, unsubstituted + 24 UDPglucose <-> 24 proton + Isotetradecanoyllipoteichoic acid (n=24), linked, glucose substituted + 24 UDP in the cytosol. Isotetradecanoyl-lipoteichoic acid synthesis n=24 linked glucose substituted, encoded by UGW_RS17950 or UGW_RS06805 or UGW_RS06810.
- Isopentadecanoyllipoteichoic acid (n=24), linked, unsubstituted + 24 UDPglucose <-> 24 proton + Isopentadecanoyllipoteichoic acid (n=24), linked, glucose substituted + 24 UDP in the cytosol. Isopentadecanoyl-lipoteichoic acid synthesis n=24 linked glucose substituted, encoded by UGW_RS17950 or UGW_RS06805 or UGW_RS06810.
- Isohexadecanoyllipoteichoic acid (n=24), linked, unsubstituted + 24 UDPglucose <-> 24 proton + Isohexadecanoyllipoteichoic acid (n=24), linked, glucose substituted + 24 UDP in the cytosol. Isohexadecanoyl-lipoteichoic acid synthesis n=24 linked glucose substituted, encoded by UGW_RS17950 or UGW_RS06805 or UGW_RS06810.
- 24 D-alanine + 24 ATP + Myristoyllipoteichoic acid (n=24), linked, unsubstituted -> 24 AMP + 24 Water + Myristoyllipoteichoic acid (n=24), linked, D-alanine substituted + 24 Diphosphate in the cytosol. Myristoyl-lipoteichoic acid synthesis n=24 unlinked D-alanine substituted, encoded by UGW_RS08525.
- 24 D-alanine + 24 ATP + Palmitoyllipoteichoic acid (n=24), linked, unsubstituted -> 24 AMP + 24 Water + Palmitoyllipoteichoic acid (n=24), linked, D-alanine substituted + 24 Diphosphate in the cytosol. Palmitoyl-lipoteichoic acid synthesis n=24 unlinked D-alanine substituted, encoded by UGW_RS08525.
- Anteisopentadecanoyllipoteichoic acid (n=24), linked, unsubstituted + 24 D-alanine + 24 ATP -> Anteisopentadecanoyllipoteichoic acid (n=24), linked, D-alanine substituted + 24 AMP + 24 Water + 24 Diphosphate in the cytosol. Anteisopentadecanoyl-lipoteichoic acid synthesis n=24 unlinked D-alanine substituted, encoded by UGW_RS08525.
- 24 D-alanine + 24 ATP + Isotetradecanoyllipoteichoic acid (n=24), linked, unsubstituted -> 24 AMP + 24 Water + Isotetradecanoyllipoteichoic acid (n=24), linked, D-alanine substituted + 24 Diphosphate in the cytosol. Isotetradecanoyl-lipoteichoic acid synthesis n=24 unlinked D-alanine substituted, encoded by UGW_RS08525.
- 24 D-alanine + 24 ATP + Isopentadecanoyllipoteichoic acid (n=24), linked, unsubstituted -> 24 AMP + 24 Water + Isopentadecanoyllipoteichoic acid (n=24), linked, D-alanine substituted + 24 Diphosphate in the cytosol. Isopentadecanoyl-lipoteichoic acid synthesis n=24 unlinked D-alanine substituted, encoded by UGW_RS08525.
- 24 D-alanine + 24 ATP + Isohexadecanoyllipoteichoic acid (n=24), linked, unsubstituted -> 24 AMP + 24 Water + Isohexadecanoyllipoteichoic acid (n=24), linked, D-alanine substituted + 24 Diphosphate in the cytosol. Isohexadecanoyl-lipoteichoic acid synthesis n=24 unlinked D-alanine substituted, encoded by UGW_RS08525.
- Myristoyllipoteichoic acid (n=24), linked, unsubstituted + 24 UDP-N-acetyl-alpha-D-glucosamine(2-) <-> 24 proton + Myristoyllipoteichoic acid (n=24), linked, N-acetyl-D-glucosamine + 24 UDP in the cytosol. myristoyl-lipoteichoic acid synthesis (n=24), linked, N-acetylglucosamine substituted (EC 2.7.8.-), encoded by UGW_RS07705.
- Palmitoyllipoteichoic acid (n=24), linked, unsubstituted + 24 UDP-N-acetyl-alpha-D-glucosamine(2-) <-> 24 proton + Palmitoyllipoteichoic acid (n=24), linked, N-acetyl-D-glucosamine + 24 UDP in the cytosol. palmitoyl-lipoteichoic acid synthesis (n=24), linked, N-acetylglucosamine substituted (EC 2.7.8.-), encoded by UGW_RS07705.
- Anteisopentadecanoyllipoteichoic acid (n=24), linked, unsubstituted + 24 UDP-N-acetyl-alpha-D-glucosamine(2-) <-> Anteisopentadecanoyllipoteichoic acid (n=24), linked, N-acetyl-D-glucosamine + 24 proton + 24 UDP in the cytosol. anteisopentadecanoyl-lipoteichoic acid synthesis (n=24), linked, N-acetylglucosamine substituted (EC 2.7.8.-), encoded by UGW_RS07705.
- Isotetradecanoyllipoteichoic acid (n=24), linked, unsubstituted + 24 UDP-N-acetyl-alpha-D-glucosamine(2-) <-> 24 proton + Isotetradecanoyllipoteichoic acid (n=24), linked, N-acetyl-D-glucosamine + 24 UDP in the cytosol. isotetradecanoyl-lipoteichoic acid synthesis (n=24), linked, N-acetylglucosamine substituted (EC 2.7.8.-), encoded by UGW_RS07705.
- Isopentadecanoyllipoteichoic acid (n=24), linked, unsubstituted + 24 UDP-N-acetyl-alpha-D-glucosamine(2-) <-> 24 proton + Isopentadecanoyllipoteichoic acid (n=24), linked, N-acetyl-D-glucosamine + 24 UDP in the cytosol. isopentadecanoyl-lipoteichoic acid synthesis (n=24), linked, N-acetylglucosamine substituted (EC 2.7.8.-), encoded by UGW_RS07705.
- Isohexadecanoyllipoteichoic acid (n=24), linked, unsubstituted + 24 UDP-N-acetyl-alpha-D-glucosamine(2-) <-> 24 proton + Isohexadecanoyllipoteichoic acid (n=24), linked, N-acetyl-D-glucosamine + 24 UDP in the cytosol. isohexadecanoyl-lipoteichoic acid synthesis (n=24), linked, N-acetylglucosamine substituted (EC 2.7.8.-), encoded by UGW_RS07705.
- proton + Nicotinamide adenine dinucleotide phosphate - reduced + UDP-N-acetyl-3-O-(1-carboxyvinyl)-D-glucosamine -> Nicotinamide adenine dinucleotide phosphate + UDP-N-acetylmuramate in the cytosol. UDP-N-acetylenolpyruvoylglucosamine reductase (EC 1.1.1.158), encoded by UGW_RS07660.
- L-alanine + ATP + UDP-N-acetylmuramate -> ADP + proton + hydrogenphosphate + UDP-N-acetylmuramoyl-L-alanine in the cytosol. UDP-N-acetylmuramoyl-L-alanine synthetase (EC 6.3.2.8), encoded by UGW_RS12455.
- ATP + D-Glutamate + UDP-N-acetylmuramoyl-L-alanine -> ADP + proton + hydrogenphosphate + UDP-N-acetylmuramoyl-L-alanyl-D-glutamate in the cytosol. UDP-N-acetylmuramoyl-L-alanyl-D-glutamate synthetase (EC 6.3.2.9), encoded by UGW_RS09740.
- meso-2,6-Diaminoheptanedioate + ATP + UDP-N-acetylmuramoyl-L-alanyl-D-glutamate -> ADP + proton + hydrogenphosphate + UDP-N-acetylmuramoyl-L-alanyl-D-gamma-glutamyl-meso-2,6-diaminopimelate in the cytosol. UDP-N-acetylmuramoyl-L-alanyl-D-glutamyl-meso-2,6-diaminopimelate synthetase (EC 6.3.2.13), no gene assigned.
- D-Alanyl-D-alanine + ATP + UDP-N-acetylmuramoyl-L-alanyl-D-gamma-glutamyl-meso-2,6-diaminopimelate -> ADP + proton + hydrogenphosphate + UDP-N-acetylmuramoyl-L-alanyl-D-glutamyl-meso-2,6-diaminopimeloyl-D-alanyl-D-alanine in the cytosol. UDP-N-acetylmuramoyl-L-alanyl-D-glutamyl-meso-2,6-diaminopimeloyl-D-alanyl-D-alanine synthetase (EC 6.3.2.15), no gene assigned.
- Farnesyl diphosphate + 8 Isopentenyl diphosphate -> 8 Diphosphate + Undecaprenyl diphosphate in the cytosol. Undecaprenyl diphosphate synthase (EC 2.5.1.31), encoded by UGW_RS10125.
- 2-Octaprenyl-6-methoxy-1,4-benzoquinone + S-Adenosyl-L-methionine -> 2-Octaprenyl-3-methyl-6-methoxy-1,4-benzoquinone + S-Adenosyl-L-homocysteine + proton in the cytosol. URFGTT (EC 2.1.1.-), encoded by 1158524.3.1413_13.peg or 1158524.3.248_13.peg.

Genes: UGW_RS07705, UGW_RS08520, UGW_RS08510, UGW_RS08525, UGW_RS08515, UGW_RS07170, 1158524.3.455_5_4.peg, UGW_RS10365, UGW_RS09965, UGW_RS10590, UGW_RS08925, UGW_RS09735, UGW_RS12405, UGW_RS11050, 1158524.3.2110_3.peg, 1158524.3.2439_3.peg, UGW_RS17950, UGW_RS06805, UGW_RS06810, UGW_RS13300, UGW_RS07160, UGW_RS13295, UGW_RS07165, UGW_RS04620, UGW_RS10905, UGW_RS09740, UGW_RS12455, UGW_RS07660, UGW_RS04125, UGW_RS04120, UGW_RS07390, UGW_RS10125, 1158524.3.1413_13.peg, 1158524.3.248_13.peg